Pantothenate and CoA biosynthesis in Homo sapiens
Subsystem of blankName (saracardoso/Metabolic_Models), a genome-scale metabolic model of Homo sapiens. It holds 19 reactions and 15 genes.

1. MAR04715, EC 2.7.1.33, 2.7.1.34
   ATP + pantetheine -> ADP + H+ + phosphopantetheine  (mitochondria)
   Genes: PANK3 or PANK2 or PANK1 or PANK4
   Evidence: PMID 13163064, 15105273, 15659606 Closed in the default model.

2. MAR04734, EC 2.7.7.3
   ATP + H+ + phosphopantetheine -> dephospho-CoA + PPi  (mitochondria)
   Genes: COASY
   Evidence: PMID 11923312, 11994049, 13163064, 15893380 Closed in the default model.

3. MAR04058, EC 2.7.1.24
   ATP + dephospho-CoA -> ADP + CoA + H+  (mitochondria)
   Genes: COASY
   Evidence: PMID 11923312, 11994049, 13163064, 15893380 Closed in the default model.

4. MAR04731, EC 2.7.1.33
   (R)-4-phosphopantothenoyl-cysteine + ADP + H+ -> ATP + N-pantothenoylcysteine  (mitochondria)
   Genes: PANK3 or PANK2 or PANK1 or PANK4
   Evidence: PMID 10625688, 13630913, 15105273, 15659606, 16040613 Closed in the default model.

5. MAR04733, EC 4.1.1.36
   (R)-4-phosphopantothenoyl-cysteine + H+ -> CO2 + phosphopantetheine  (mitochondria)
   Genes: PPCDC
   Evidence: PMID 11923312, 13630913, 15893380, 4459135, 6061681 Closed in the default model.

6. MAR07731, EC 3.1.3.2
   CoA + H2O -> dephospho-CoA + Pi  (lysosome)
   Genes: ACP2 Closed in the default model.

7. MAR03871, EC 2.7.1.24
   ATP + dephospho-CoA -> ADP + CoA + H+  (cytosol)
   Genes: COASY
   Evidence: PMID 11923312, 11994049, 13163064, 15893380

8. MAR04498, EC 3.1.4.14
   [ACP] + H2O -> apo-[ACP] + H+ + phosphopantetheine  (cytosol)
   Evidence: PMID 220505, 5671058 Closed in the default model.

9. MAR04500, EC 2.7.8.-
   apo-[ACP] + CoA -> [ACP] + H+ + PAP  (cytosol)
   Genes: AASDHPPT
   Evidence: PMID 12815048, 4561013 Closed in the default model.

10. MAR04727, EC 2.7.7.3
   ATP + H+ + phosphopantetheine <-> dephospho-CoA + PPi  (cytosol)
   Genes: COASY
   Evidence: PMID 11923312, 11994049, 13163064, 15893380

11. MAR04732, EC 3.6.1.9
   dephospho-CoA + H2O -> AMP + 2 H+ + phosphopantetheine  (cytosol)
   Genes: ENPP3 or ENPP1
   Evidence: PMID 11579996, 11946484 Closed in the default model.

12. MAR08792
   H2O + phosphopantetheine -> pantetheine + Pi  (cytosol) Closed in the default model.

13. MAR04714, EC 2.7.1.33, 2.7.1.34
   ATP + pantetheine -> ADP + H+ + phosphopantetheine  (cytosol)
   Genes: PANK3 or PANK2 or PANK1 or PANK4
   Evidence: PMID 13163064, 15105273, 15659606 Closed in the default model.

14. MAR04717, EC 3.5.1.92
   H2O + pantetheine -> cysteamine + pantothenate  (cytosol)
   Genes: VNN1 or VNN2
   Evidence: PMID 13163064 Closed in the default model.

15. MAR04718, EC 2.7.1.33
   ATP + pantothenate -> ADP + D-4-phosphopantothenate + H+  (cytosol)
   Genes: PANK3 or PANK2 or PANK1 or PANK4
   Evidence: PMID 10625688, 11923312, 13630913, 15105273, 15659606, 15893380, 16040613, 17242360, 2995137, 2999132, 4337331, 7084227

16. MAR04723, EC 6.3.2.5
   CTP + cysteine + D-4-phosphopantothenate -> (R)-4-phosphopantothenoyl-cysteine + CMP + H+ + PPi  (cytosol)
   Genes: PPCS
   Evidence: PMID 11923312, 12906824, 15893380

17. MAR04725, EC 4.1.1.36
   (R)-4-phosphopantothenoyl-cysteine + H+ -> CO2 + phosphopantetheine  (cytosol)
   Genes: PPCDC
   Evidence: PMID 11923312, 13630913, 15893380, 4459135, 6061681

18. MAR04730, EC 2.7.1.33
   (R)-4-phosphopantothenoyl-cysteine + ADP + H+ -> ATP + N-pantothenoylcysteine  (cytosol)
   Genes: PANK3 or PANK2 or PANK1 or PANK4
   Evidence: PMID 10625688, 13630913, 15105273, 15659606, 16040613 Closed in the default model.

19. MAR04716, EC 4.1.1.30
   H+ + N-pantothenoylcysteine -> CO2 + pantetheine  (cytosol)
   Genes: GCDH or SYCE2
   Evidence: PMID 13163064 Closed in the default model.